# Sulfur metabolism - Allobosea sp. 685
KEGG pathway bose00920
Organism: Allobosea sp. 685 (Prokaryotes > Bacteria > Alphaproteobacteria > Allobosea)
Genes are placed on KEGG's reference pathway by orthology. The organism may not use every step.
Only part of this genome's gene assignments is listed here.
Class: Metabolism > Energy metabolism

Assimilatory sulfate reduction, sulfate => H2S (module M00176, complete in this genome)
1) Sulfate <=> Adenylyl sulfate. ATP + Sulfate <=> Diphosphate + Adenylyl sulfate (R00529, EC 2.7.7.4). Catalysed by bifunctional enzyme CysN/CysC: cysN (RMR04_16060); sulfate adenylyltransferase subunit 2: cysD (RMR04_16065).
2) Adenylyl sulfate => 3'-Phosphoadenylyl sulfate. ATP + Adenylyl sulfate <=> ADP + 3'-Phosphoadenylyl sulfate (R00509, EC 2.7.1.25). Catalysed by bifunctional enzyme CysN/CysC: cysN.
3) 3'-Phosphoadenylyl sulfate => Sulfite. Reaction R02021.
4) Sulfite <=> Hydrogen sulfide. Hydrogen sulfide + 3 NADP+ + 3 H2O <=> Sulfite + 3 NADPH + 3 H+ (R00858, EC 1.8.1.2). Catalysed by sulfite reductase (NADPH) flavoprotein alpha-component: RMR04_21055.

Further reactions
3-(Methylthio)propanoate => 3-(Methylthio)propanoyl-CoA. ATP + 3-(Methylthio)propanoate + CoA <=> AMP + Diphosphate + 3-(Methylthio)propanoyl-CoA (R10820, EC 6.2.1.44). Catalysed by 3-(methylthio)propionyl---CoA ligase: RMR04_06015.
L-Serine => O-Acetyl-L-serine. L-Serine + Acetyl-CoA <=> O-Acetyl-L-serine + CoA (R00586, EC 2.3.1.30). Catalysed by serine O-acetyltransferase: cysE (RMR04_10570).
Thiosulfate => Sulfate. Thiosulfate + 5 H2O + 8 Ferricytochrome c <=> 2 Sulfate + 8 Ferrocytochrome c + 10 H+ (R10151). Catalysed by L-cysteine S-thiosulfotransferase: soxA (RMR04_31265); L-cysteine S-thiosulfotransferase: soxX (RMR04_31280).
3'-Phosphoadenylyl sulfate => Adenylyl sulfate. 3'-Phosphoadenylyl sulfate + H2O <=> Adenylyl sulfate + Orthophosphate (R00508, EC 3.1.3.7). Catalysed by 3'(2'), 5'-bisphosphate nucleotidase: RMR04_07055.

Other genes on the map
RMR04_14065: sulfate\/molybdate ABC transporter ATP-binding protein [K02045; EC 7.3.2.3]
cysT (RMR04_14075): (GenBank) sulfate ABC transporter permease subunit CysT [K02046]
cysW (RMR04_14070): (GenBank) sulfate ABC transporter permease subunit CysW [K02047]
RMR04_04020: ABC transporter substrate-binding protein [K15551]
RMR04_04025: ABC transporter permease [K15552]
RMR04_02140: ABC transporter substrate-binding protein [K15553]
RMR04_04085: sulfonate ABC transporter substrate-binding protein [K15553]
RMR04_04090: sulfonate ABC transporter substrate-binding protein [K15553]
RMR04_09320: ABC transporter substrate-binding protein [K15553]
RMR04_09885: NrtA\/SsuA\/CpmA family ABC transporter substrate-binding protein [K15553]
RMR04_14305: ABC transporter substrate-binding protein [K15553]
RMR04_14325: aliphatic sulfonate ABC transporter substrate-binding protein [K15553]
RMR04_25420: aliphatic sulfonate ABC transporter substrate-binding protein [K15553]
RMR04_26540: ABC transporter substrate-binding protein [K15553]
RMR04_28720: ABC transporter substrate-binding protein [K15553]
RMR04_02150: ABC transporter permease [K15554]
ssuC (RMR04_04075): (GenBank) aliphatic sulfonate ABC transporter permease SsuC [K15554]
RMR04_09305: ABC transporter permease [K15554]
RMR04_09875: ABC transporter permease subunit [K15554]
RMR04_14315: ABC transporter permease subunit [K15554]
RMR04_25415: ABC transporter permease [K15554]
RMR04_26535: ABC transporter permease [K15554]
RMR04_28715: ABC transporter permease [K15554]
RMR04_02145: ABC transporter ATP-binding protein [K15555; EC 7.6.2.14]
RMR04_04070: ATP-binding cassette domain-containing protein [K15555; EC 7.6.2.14]
RMR04_09300: ABC transporter ATP-binding protein [K15555; EC 7.6.2.14]
RMR04_09880: ABC transporter ATP-binding protein [K15555; EC 7.6.2.14]
RMR04_14320: ABC transporter ATP-binding protein [K15555; EC 7.6.2.14]
RMR04_25410: ABC transporter ATP-binding protein [K15555; EC 7.6.2.14]
RMR04_26530: ABC transporter ATP-binding protein [K15555; EC 7.6.2.14]
RMR04_28710: ABC transporter ATP-binding protein [K15555; EC 7.6.2.14]
RMR04_14080: sulfate ABC transporter substrate-binding protein [K23163]

Modules complete in this genome
Cysteine biosynthesis, serine => cysteine (M00021)
Assimilatory sulfate reduction, sulfate => H2S (M00176)
